modelPP_EST (edkerk/pcSecYeastSpecies): Reactions with no subsystem (part 112 of 129)
Organism: Komagataella phaffii GS115
18090 reactions and 849 genes.

reaction | equation | compartment | EC | gene rule | PMID
PAS_chr1-4_0037_ERAD3A_sec_Mns1p_complex: PAS_chr1-4_0037_M9_ER demanosylation_s_ERAD3A_sec_Mns1p_complex | H2O + PAS_chr1-4_0037_M9_misf_G1 → D-Mannose + PAS_chr1-4_0037_M9_misf_G2 | endoplasmic reticulum | - | - | -
PAS_chr1-4_0037_ERAD4A_sec_Mnl1p_Pdi1p_complex: PAS_chr1-4_0037_M9_ERNG_FL_NG_Htm1p_Pdi1P complex ER demanosylation | H2O + PAS_chr1-4_0037_M9_misf_G2 → D-Mannose + PAS_chr1-4_0037_M9_misf_G3 | endoplasmic reticulum | - | - | -
PAS_chr1-4_0037_ERAD5B: PAS chr1-4 0037 M9 GPImisfoldII | PAS_chr1-4_0037_M9_misf_G3 → PAS_chr1-4_0037_M9_misf_G4 | endoplasmic reticulum | - | - | -
PAS_chr1-4_0037_ERADM_sec_Ubc6p_Ubc7p_Hrd1p_Hrd3p_Der1p_complex: PAS chr1-4 0037 M9 sec Ubc6p Ubc7p Hrd1p Hrd3p Der1p complex | PAS_chr1-4_0037_M9_misf_G4 → PAS_chr1-4_0037_M9_misf_G5 | endoplasmic reticulum | - | - | -
PAS_chr1-4_0037_ERADM2_sec_Ubc6p_Ubc7p_Doa10p_complex: PAS chr1-4 0037 M9 ERADM2 sec Ubc6p Ubc7p Doa10p complex | PAS_chr1-4_0037_M9_misf_G4 → PAS_chr1-4_0037_M9_misf_G5 | endoplasmic reticulum | - | - | -
PAS_chr1-4_0037_cycle_accumulation: PAS chr1-4 0037 M9 cycle accumulation | PAS_chr1-4_0037_M9_misf → PAS_chr1-4_0037_M9_misf2 | endoplasmic reticulum | - | - | -
PAS_chr1-4_0037_cycle_accumulation_sec_acc_Kar2p_complex: PAS chr1-4 0037 M9 cycle accumulation sec acc kar2p complex | 170 ATP + 170 H2O + PAS_chr1-4_0037_M9_misf2 → 170 ADP + 170 Phosphate + 170 H+ + PAS_chr1-4_0037_M9_misfolding_acc | endoplasmic reticulum | - | - | -
PAS_chr1-4_0113_folding_c: PAS_chr1-4_0113 folding into c | PAS_chr1-4_0113_peptide → PAS_chr1-4_0113_folding | cytoplasm | - | - | -
PAS_chr1-4_0113_misfold_c: PAS_chr1-4_0113 Misfolding | PAS_chr1-4_0113_folding → PAS_chr1-4_0113_misfolding | cytoplasm | - | - | -
PAS_chr1-4_0113_degradation_misfolding_c: PAS_chr1-4_0113 Misfolding | PAS_chr1-4_0113_misfolding → PAS_chr1-4_0113_subunit | cytoplasm | - | - | -
r_PAS_chr1-4_0113_subunit_degradation | 456 H2O + 456 ATP + PAS_chr1-4_0113_subunit → 456 H+ + 456 Phosphate + 17 L-Glutamine + 26 L-Glutamate + 456 ADP + 13 L-Methionine + 43 L-Serine + 39 L-Alanine + 22 L-Aspartate + 36 Glycine + 19 L-Asparagine + 5 L-Arginine + 7 L-Phenylalanine + 29 L-Lysine + 9 L-Tyrosine + 14 L-Threonine + L-Cysteine + 30 L-Leucine + 2 L-Histidine + 15 L-Valine + 13 L-Proline + 12 L-Isoleucine | cytoplasm | - | - | -
PAS_chr1-4_0134_folding_c: PAS_chr1-4_0134 folding into c | PAS_chr1-4_0134_peptide → PAS_chr1-4_0134_folding | cytoplasm | - | - | -
PAS_chr1-4_0134_misfold_c: PAS_chr1-4_0134 Misfolding | PAS_chr1-4_0134_folding → PAS_chr1-4_0134_misfolding | cytoplasm | - | - | -
PAS_chr1-4_0134_degradation_misfolding_c: PAS_chr1-4_0134 Misfolding | PAS_chr1-4_0134_misfolding → PAS_chr1-4_0134_subunit | cytoplasm | - | - | -
r_PAS_chr1-4_0134_subunit_degradation | 737 H2O + 737 ATP + PAS_chr1-4_0134_subunit → 737 H+ + 737 Phosphate + 29 L-Glutamine + 38 L-Glutamate + 737 ADP + 7 L-Methionine + 45 L-Serine + 34 L-Alanine + 42 L-Aspartate + 19 Glycine + 34 L-Asparagine + 32 L-Arginine + 4 L-Tryptophan + 18 L-Phenylalanine + 46 L-Lysine + 24 L-Tyrosine + 22 L-Threonine + 2 L-Cysteine + 63 L-Leucine + 17 L-Histidine + 36 L-Valine + 16 L-Proline + 40 L-Isoleucine | cytoplasm | - | - | -
PAS_chr1-4_0158_folding_c: PAS_chr1-4_0158 folding into c | PAS_chr1-4_0158_peptide → PAS_chr1-4_0158_folding | cytoplasm | - | - | -
PAS_chr1-4_0158_misfold_c: PAS_chr1-4_0158 Misfolding | PAS_chr1-4_0158_folding → PAS_chr1-4_0158_misfolding | cytoplasm | - | - | -
PAS_chr1-4_0158_degradation_misfolding_c: PAS_chr1-4_0158 Misfolding | PAS_chr1-4_0158_misfolding → PAS_chr1-4_0158_subunit | cytoplasm | - | - | -
r_PAS_chr1-4_0158_subunit_degradation | 282 H2O + 282 ATP + PAS_chr1-4_0158_subunit → 282 H+ + 282 Phosphate + 6 L-Glutamine + 33 L-Glutamate + 282 ADP + 2 L-Methionine + 16 L-Serine + 15 L-Alanine + 26 L-Aspartate + 9 Glycine + 7 L-Asparagine + 7 L-Arginine + 2 L-Tryptophan + 13 L-Phenylalanine + 27 L-Lysine + 3 L-Tyrosine + 9 L-Threonine + 16 L-Leucine + 3 L-Histidine + 10 L-Valine + 8 L-Proline + 6 L-Isoleucine | cytoplasm | - | - | -
PAS_chr1-4_0210_folding_c: PAS_chr1-4_0210 folding into c | PAS_chr1-4_0210_peptide → PAS_chr1-4_0210_folding | cytoplasm | - | - | -
PAS_chr1-4_0210_misfold_c: PAS_chr1-4_0210 Misfolding | PAS_chr1-4_0210_folding → PAS_chr1-4_0210_misfolding | cytoplasm | - | - | -
PAS_chr1-4_0210_degradation_misfolding_c: PAS_chr1-4_0210 Misfolding | PAS_chr1-4_0210_misfolding → PAS_chr1-4_0210_subunit | cytoplasm | - | - | -
r_PAS_chr1-4_0210_subunit_degradation | 812 H2O + 812 ATP + PAS_chr1-4_0210_subunit → 812 H+ + 812 Phosphate + 19 L-Glutamine + 48 L-Glutamate + 812 ADP + 6 L-Methionine + 55 L-Serine + 32 L-Alanine + 41 L-Aspartate + 24 Glycine + 37 L-Asparagine + 33 L-Arginine + L-Tryptophan + 18 L-Phenylalanine + 65 L-Lysine + 28 L-Tyrosine + 33 L-Threonine + 2 L-Cysteine + 87 L-Leucine + 9 L-Histidine + 29 L-Valine + 20 L-Proline + 39 L-Isoleucine | cytoplasm | - | - | -
PAS_chr1-4_0231_folding_c: PAS_chr1-4_0231 folding into c | PAS_chr1-4_0231_peptide → PAS_chr1-4_0231_folding | cytoplasm | - | - | -
PAS_chr1-4_0231_misfold_c: PAS_chr1-4_0231 Misfolding | PAS_chr1-4_0231_folding → PAS_chr1-4_0231_misfolding | cytoplasm | - | - | -
PAS_chr1-4_0231_degradation_misfolding_c: PAS_chr1-4_0231 Misfolding | PAS_chr1-4_0231_misfolding → PAS_chr1-4_0231_subunit | cytoplasm | - | - | -
r_PAS_chr1-4_0231_subunit_degradation | 1730 H2O + 1730 ATP + PAS_chr1-4_0231_subunit → 1730 H+ + 1730 Phosphate + 75 L-Glutamine + 56 L-Glutamate + 1730 ADP + 7 L-Methionine + 176 L-Serine + 119 L-Alanine + 58 L-Aspartate + 77 Glycine + 95 L-Asparagine + 48 L-Arginine + 20 L-Tryptophan + 50 L-Phenylalanine + 61 L-Lysine + 28 L-Tyrosine + 89 L-Threonine + 2 L-Cysteine + 114 L-Leucine + 20 L-Histidine + 68 L-Valine + 107 L-Proline + 62 L-Isoleucine | cytoplasm | - | - | -
PAS_chr1-4_0317_folding_c: PAS_chr1-4_0317 folding into c | PAS_chr1-4_0317_peptide → PAS_chr1-4_0317_folding | cytoplasm | - | - | -
PAS_chr1-4_0317_misfold_c: PAS_chr1-4_0317 Misfolding | PAS_chr1-4_0317_folding → PAS_chr1-4_0317_misfolding | cytoplasm | - | - | -
PAS_chr1-4_0317_degradation_misfolding_c: PAS_chr1-4_0317 Misfolding | PAS_chr1-4_0317_misfolding → PAS_chr1-4_0317_subunit | cytoplasm | - | - | -
r_PAS_chr1-4_0317_subunit_degradation | 247 H2O + 247 ATP + PAS_chr1-4_0317_subunit → 247 H+ + 247 Phosphate + 9 L-Glutamine + 14 L-Glutamate + 247 ADP + 3 L-Methionine + 14 L-Serine + 10 L-Alanine + 15 L-Aspartate + 9 Glycine + 11 L-Asparagine + 6 L-Arginine + 10 L-Phenylalanine + 13 L-Lysine + 6 L-Tyrosine + 10 L-Threonine + L-Cysteine + 17 L-Leucine + 2 L-Histidine + 22 L-Valine + 6 L-Proline + 13 L-Isoleucine | cytoplasm | - | - | -
PAS_chr1-4_0334_folding_c: PAS_chr1-4_0334 folding into c | PAS_chr1-4_0334_peptide → PAS_chr1-4_0334_folding | cytoplasm | - | - | -
PAS_chr1-4_0334_misfold_c: PAS_chr1-4_0334 Misfolding | PAS_chr1-4_0334_folding → PAS_chr1-4_0334_misfolding | cytoplasm | - | - | -
PAS_chr1-4_0334_degradation_misfolding_c: PAS_chr1-4_0334 Misfolding | PAS_chr1-4_0334_misfolding → PAS_chr1-4_0334_subunit | cytoplasm | - | - | -
r_PAS_chr1-4_0334_subunit_degradation | 994 H2O + 994 ATP + PAS_chr1-4_0334_subunit → 994 H+ + 994 Phosphate + 34 L-Glutamine + 52 L-Glutamate + 994 ADP + 12 L-Methionine + 80 L-Serine + 21 L-Alanine + 42 L-Aspartate + 30 Glycine + 60 L-Asparagine + 25 L-Arginine + 3 L-Tryptophan + 33 L-Phenylalanine + 46 L-Lysine + 27 L-Tyrosine + 49 L-Threonine + 4 L-Cysteine + 108 L-Leucine + 12 L-Histidine + 47 L-Valine + 17 L-Proline + 64 L-Isoleucine | cytoplasm | - | - | -
PAS_chr1-4_0432_folding_c: PAS_chr1-4_0432 folding into c | PAS_chr1-4_0432_peptide → PAS_chr1-4_0432_folding | cytoplasm | - | - | -
PAS_chr1-4_0432_misfold_c: PAS_chr1-4_0432 Misfolding | PAS_chr1-4_0432_folding → PAS_chr1-4_0432_misfolding | cytoplasm | - | - | -
PAS_chr1-4_0432_degradation_misfolding_c: PAS_chr1-4_0432 Misfolding | PAS_chr1-4_0432_misfolding → PAS_chr1-4_0432_subunit | cytoplasm | - | - | -
r_PAS_chr1-4_0432_subunit_degradation | 1991 H2O + 1991 ATP + PAS_chr1-4_0432_subunit → 1991 H+ + 1991 Phosphate + 68 L-Glutamine + 100 L-Glutamate + 1991 ADP + 29 L-Methionine + 149 L-Serine + 81 L-Alanine + 99 L-Aspartate + 65 Glycine + 74 L-Asparagine + 49 L-Arginine + 10 L-Tryptophan + 69 L-Phenylalanine + 100 L-Lysine + 34 L-Tyrosine + 97 L-Threonine + 23 L-Cysteine + 189 L-Leucine + 36 L-Histidine + 90 L-Valine + 54 L-Proline + 117 L-Isoleucine | cytoplasm | - | - | -
PAS_chr1-4_0452_folding_c: PAS_chr1-4_0452 folding into c | PAS_chr1-4_0452_peptide → PAS_chr1-4_0452_folding | cytoplasm | - | - | -
PAS_chr1-4_0452_misfold_c: PAS_chr1-4_0452 Misfolding | PAS_chr1-4_0452_folding → PAS_chr1-4_0452_misfolding | cytoplasm | - | - | -
PAS_chr1-4_0452_degradation_misfolding_c: PAS_chr1-4_0452 Misfolding | PAS_chr1-4_0452_misfolding → PAS_chr1-4_0452_subunit | cytoplasm | - | - | -
r_PAS_chr1-4_0452_subunit_degradation | 1027 H2O + 1027 ATP + PAS_chr1-4_0452_subunit → 1027 H+ + 1027 Phosphate + 45 L-Glutamine + 83 L-Glutamate + 1027 ADP + 11 L-Methionine + 58 L-Serine + 40 L-Alanine + 58 L-Aspartate + 24 Glycine + 31 L-Asparagine + 32 L-Arginine + 7 L-Tryptophan + 49 L-Phenylalanine + 60 L-Lysine + 23 L-Tyrosine + 36 L-Threonine + 9 L-Cysteine + 86 L-Leucine + 13 L-Histidine + 44 L-Valine + 15 L-Proline + 67 L-Isoleucine | cytoplasm | - | - | -
PAS_chr1-4_0546_folding_c: PAS_chr1-4_0546 folding into c | PAS_chr1-4_0546_peptide → PAS_chr1-4_0546_folding | cytoplasm | - | - | -
PAS_chr1-4_0546_misfold_c: PAS_chr1-4_0546 Misfolding | PAS_chr1-4_0546_folding → PAS_chr1-4_0546_misfolding | cytoplasm | - | - | -
PAS_chr1-4_0546_degradation_misfolding_c: PAS_chr1-4_0546 Misfolding | PAS_chr1-4_0546_misfolding → PAS_chr1-4_0546_subunit | cytoplasm | - | - | -
r_PAS_chr1-4_0546_subunit_degradation | 2152 H2O + 2152 ATP + PAS_chr1-4_0546_subunit → 2152 H+ + 2152 Phosphate + 81 L-Glutamine + 127 L-Glutamate + 2152 ADP + 17 L-Methionine + 101 L-Serine + 124 L-Alanine + 102 L-Aspartate + 75 Glycine + 101 L-Asparagine + 56 L-Arginine + 15 L-Tryptophan + 72 L-Phenylalanine + 109 L-Lysine + 69 L-Tyrosine + 75 L-Threonine + 18 L-Cysteine + 192 L-Leucine + 28 L-Histidine + 110 L-Valine + 62 L-Proline + 123 L-Isoleucine | cytoplasm | - | - | -
PAS_chr1-4_0550_folding_c: PAS_chr1-4_0550 folding into c | PAS_chr1-4_0550_peptide → PAS_chr1-4_0550_folding | cytoplasm | - | - | -
PAS_chr1-4_0550_misfold_c: PAS_chr1-4_0550 Misfolding | PAS_chr1-4_0550_folding → PAS_chr1-4_0550_misfolding | cytoplasm | - | - | -
PAS_chr1-4_0550_degradation_misfolding_c: PAS_chr1-4_0550 Misfolding | PAS_chr1-4_0550_misfolding → PAS_chr1-4_0550_subunit | cytoplasm | - | - | -
r_PAS_chr1-4_0550_subunit_degradation | 644 H2O + 644 ATP + PAS_chr1-4_0550_subunit → 644 H+ + 644 Phosphate + 24 L-Glutamine + 32 L-Glutamate + 644 ADP + 9 L-Methionine + 36 L-Serine + 19 L-Alanine + 42 L-Aspartate + 20 Glycine + 36 L-Asparagine + 27 L-Arginine + 4 L-Tryptophan + 16 L-Phenylalanine + 42 L-Lysine + 10 L-Tyrosine + 35 L-Threonine + 2 L-Cysteine + 42 L-Leucine + 18 L-Histidine + 23 L-Valine + 30 L-Proline + 30 L-Isoleucine | cytoplasm | - | - | -
PAS_chr1-4_0629_Post_translation_PSTA_sec_RAC_complex | PAS_chr1-4_0629_peptide → PAS_chr1-4_0629_translocate_1 | cytoplasm | - | - | -
PAS_chr1-4_0629_Post_translation_PSTA_sec_Ssa1_Ydj1_Snl1_complex | H2O + ATP + PAS_chr1-4_0629_translocate_1 → H+ + Phosphate + ADP + PAS_chr1-4_0629_translocate_2 | cytoplasm | - | - | -
PAS_chr1-4_0629_Post_translation_PSTA_sec_SEC61SEC63C_complex | PAS_chr1-4_0629_translocate_2 → PAS_chr1-4_0629_translocate_3 | cytoplasm | - | - | -
PAS_chr1-4_0629_OG_EROG_sec_Pmt2p_Pmt5p_Pmt1p_Pmt6p_Pmt4p_complex: PAS_chr1-4_0629_OG_EROG_Pmt2p_Pmt5p_Pmt1p_Pmt6p_Pmt4p_complex ER O-glycosylation | Dolichyl phosphate D-mannose + PAS_chr1-4_0629 → Dolichyl phosphate + PAS_chr1-4_0629_OG_M1 | endoplasmic reticulum | - | - | -
PAS_chr1-4_0629_ERNG_NG_sec_OSTC_complex: PAS_chr1-4_0629_OG_M1_ERNG_NG_OSTC_complex ER N-glycosylation | 2 (Glc)3(GlcNAc)2(Man)9(PP-Dol)1 + PAS_chr1-4_0629_OG_M1 → 2 Dolichyl phosphate + PAS_chr1-4_0629_OG_M1_G3M9 | endoplasmic reticulum | - | - | -
PAS_chr1-4_0629_ERNG_FLI_NG_sec_Cwh41p_complex: PAS_chr1-4_0629_OG_M1_ERNG_FLI_NG_Cwh41p_complex ER Glycan trimming I | 2 H2O + PAS_chr1-4_0629_OG_M1_G3M9 → 2 D-Glucose + PAS_chr1-4_0629_OG_M1_G2M9 | endoplasmic reticulum | - | - | -
PAS_chr1-4_0629_ERNG_FLII_NG_sec_Rot2p_complex: PAS_chr1-4_0629_OG_M1_ERNG_FLII_NG_Rot2p_complex ER Glycan trimming II | 2 H2O + PAS_chr1-4_0629_OG_M1_G2M9 → 2 D-Glucose + PAS_chr1-4_0629_OG_M1_G1M9 | endoplasmic reticulum | - | - | -
PAS_chr1-4_0629_ERNG_FLIII_NG_sec_Rot2p_complex: PAS_chr1-4_0629_OG_M1_ERNG_FLIII_NG_Rot2p_complex ER Glycan trimming III | 2 H2O + PAS_chr1-4_0629_OG_M1_G1M9 → 2 D-Glucose + PAS_chr1-4_0629_OG_M1_M9 | endoplasmic reticulum | - | - | -
PAS_chr1-4_0629_ERNG_FLIV_NG_sec_Mns1p_complex: PAS_chr1-4_0629_OG_M1_ERNG_FLIV_NG_Mns1p_complex ER demanosylation I | 2 H2O + PAS_chr1-4_0629_OG_M1_M9 → 2 D-Mannose + PAS_chr1-4_0629_OG_M1_M8 | endoplasmic reticulum | - | - | -
PAS_chr1-4_0629_COPII_TransM_ERGL1B_sec_Sec12p_Sar1p_Sec23p_Sec24p_Bet1p_Bos1p_complex: PAS_chr1-4_0629_OG_M1_M8_COPII_TransM_ERGL1B_sec_Sec12p_Sar1p_Sec23p_Sec24p_Bet1p_Bos1p_complex Pre budding complex forming for soluble proteins | H2O + GTP + PAS_chr1-4_0629_OG_M1_M8 → Phosphate + H+ + GDP + PAS_chr1-4_0629_OG_M1_M8_COP_coated | endoplasmic reticulum | - | - | -
PAS_chr1-4_0629_COPII_TransM_ERGL1B_sec_Sec12p_Sar1p_Shl23p_Lst1p_Bet1p_Bos1p_complex: PAS_chr1-4_0629_OG_M1_M8_COPII_TransM_ERGL1B_sec_Sec12p_Sar1p_Shl23p_Lst1p_Bet1p_Bos1p_complex Pre budding complex forming for soluble proteins | H2O + GTP + PAS_chr1-4_0629_OG_M1_M8 → Phosphate + H+ + GDP + PAS_chr1-4_0629_OG_M1_M8_COP_coated | endoplasmic reticulum | - | - | -
PAS_chr1-4_0629_misfold_ERAD_sec_Kar2p_complex: PAS chr1-4 0629 OG M1 M9 ERAD misfold sec Kar2p complex | 12 ATP + 12 H2O + PAS_chr1-4_0629_OG_M1_M9 → 12 ADP + 12 Phosphate + 12 H+ + PAS_chr1-4_0629_OG_M1_M9_misf | endoplasmic reticulum | - | - | -
PAS_chr1-4_0629_ERAD2B: PAS chr1-4 0629 OG M1 M9 ERAD2B | PAS_chr1-4_0629_OG_M1_M9_misf → PAS_chr1-4_0629_OG_M1_M9_misf_G1 | endoplasmic reticulum | - | - | -
PAS_chr1-4_0629_ERAD3A_sec_Mns1p_complex: PAS_chr1-4_0629_OG_M1_M9_ER demanosylation_s_ERAD3A_sec_Mns1p_complex | 2 H2O + PAS_chr1-4_0629_OG_M1_M9_misf_G1 → 2 D-Mannose + PAS_chr1-4_0629_OG_M1_M9_misf_G2 | endoplasmic reticulum | - | - | -
PAS_chr1-4_0629_ERAD4A_sec_Mnl1p_Pdi1p_complex: PAS_chr1-4_0629_OG_M1_M9_ERNG_FL_NG_Htm1p_Pdi1P complex ER demanosylation | 2 H2O + PAS_chr1-4_0629_OG_M1_M9_misf_G2 → 2 D-Mannose + PAS_chr1-4_0629_OG_M1_M9_misf_G3 | endoplasmic reticulum | - | - | -
PAS_chr1-4_0629_ERAD5B: PAS chr1-4 0629 OG M1 M9 GPImisfoldII | PAS_chr1-4_0629_OG_M1_M9_misf_G3 → PAS_chr1-4_0629_OG_M1_M9_misf_G4 | endoplasmic reticulum | - | - | -
PAS_chr1-4_0629_ERADM_sec_Ubc6p_Ubc7p_Hrd1p_Hrd3p_Der1p_complex: PAS chr1-4 0629 OG M1 M9 sec Ubc6p Ubc7p Hrd1p Hrd3p Der1p complex | PAS_chr1-4_0629_OG_M1_M9_misf_G4 → PAS_chr1-4_0629_OG_M1_M9_misf_G5 | endoplasmic reticulum | - | - | -
PAS_chr1-4_0629_ERADM2_sec_Ubc6p_Ubc7p_Doa10p_complex: PAS chr1-4 0629 OG M1 M9 ERADM2 sec Ubc6p Ubc7p Doa10p complex | PAS_chr1-4_0629_OG_M1_M9_misf_G4 → PAS_chr1-4_0629_OG_M1_M9_misf_G5 | endoplasmic reticulum | - | - | -
PAS_chr1-4_0629_cycle_accumulation: PAS chr1-4 0629 OG M1 M9 cycle accumulation | PAS_chr1-4_0629_OG_M1_M9_misf → PAS_chr1-4_0629_OG_M1_M9_misf2 | endoplasmic reticulum | - | - | -
PAS_chr1-4_0629_cycle_accumulation_sec_acc_Kar2p_complex: PAS chr1-4 0629 OG M1 M9 cycle accumulation sec acc kar2p complex | 120 ATP + 120 H2O + PAS_chr1-4_0629_OG_M1_M9_misf2 → 120 ADP + 120 Phosphate + 120 H+ + PAS_chr1-4_0629_OG_M1_M9_misfolding_acc | endoplasmic reticulum | - | - | -
PAS_chr2-1_0076_folding_c: PAS_chr2-1_0076 folding into c | PAS_chr2-1_0076_peptide → PAS_chr2-1_0076_folding | cytoplasm | - | - | -
PAS_chr2-1_0076_misfold_c: PAS_chr2-1_0076 Misfolding | PAS_chr2-1_0076_folding → PAS_chr2-1_0076_misfolding | cytoplasm | - | - | -
PAS_chr2-1_0076_degradation_misfolding_c: PAS_chr2-1_0076 Misfolding | PAS_chr2-1_0076_misfolding → PAS_chr2-1_0076_subunit | cytoplasm | - | - | -
r_PAS_chr2-1_0076_subunit_degradation | 245 H2O + 245 ATP + PAS_chr2-1_0076_subunit → 245 H+ + 245 Phosphate + 9 L-Glutamine + 11 L-Glutamate + 245 ADP + 4 L-Methionine + 26 L-Serine + 10 L-Alanine + 13 L-Aspartate + 6 Glycine + 7 L-Asparagine + 6 L-Arginine + 2 L-Tryptophan + 3 L-Phenylalanine + 21 L-Lysine + 4 L-Tyrosine + 7 L-Threonine + 19 L-Leucine + L-Histidine + 20 L-Valine + 11 L-Proline + 10 L-Isoleucine | cytoplasm | - | - | -
PAS_chr2-1_0282_folding_c: PAS_chr2-1_0282 folding into c | PAS_chr2-1_0282_peptide → PAS_chr2-1_0282_folding | cytoplasm | - | - | -
PAS_chr2-1_0282_misfold_c: PAS_chr2-1_0282 Misfolding | PAS_chr2-1_0282_folding → PAS_chr2-1_0282_misfolding | cytoplasm | - | - | -
PAS_chr2-1_0282_degradation_misfolding_c: PAS_chr2-1_0282 Misfolding | PAS_chr2-1_0282_misfolding → PAS_chr2-1_0282_subunit | cytoplasm | - | - | -
r_PAS_chr2-1_0282_subunit_degradation | 579 H2O + 579 ATP + PAS_chr2-1_0282_subunit → 579 H+ + 579 Phosphate + 16 L-Glutamine + 49 L-Glutamate + 579 ADP + 5 L-Methionine + 26 L-Serine + 50 L-Alanine + 34 L-Aspartate + 20 Glycine + 17 L-Asparagine + 26 L-Arginine + 5 L-Tryptophan + 23 L-Phenylalanine + 57 L-Lysine + 12 L-Tyrosine + 17 L-Threonine + 24 L-Leucine + 8 L-Histidine + 22 L-Valine + 18 L-Proline + 18 L-Isoleucine | cytoplasm | - | - | -
PAS_chr2-1_0287_Post_translation_PSTA_sec_RAC_complex | PAS_chr2-1_0287_peptide → PAS_chr2-1_0287_translocate_1 | cytoplasm | - | - | -
PAS_chr2-1_0287_Post_translation_PSTA_sec_Ssa1_Ydj1_Snl1_complex | H2O + ATP + PAS_chr2-1_0287_translocate_1 → H+ + Phosphate + ADP + PAS_chr2-1_0287_translocate_2 | cytoplasm | - | - | -
PAS_chr2-1_0287_Post_translation_PSTA_sec_SEC61SEC63C_complex | PAS_chr2-1_0287_translocate_2 → PAS_chr2-1_0287_translocate_3 | cytoplasm | - | - | -
PAS_chr2-1_0287_OG_EROG_sec_Pmt2p_Pmt5p_Pmt1p_Pmt6p_Pmt4p_complex: PAS_chr2-1_0287_OG_EROG_Pmt2p_Pmt5p_Pmt1p_Pmt6p_Pmt4p_complex ER O-glycosylation | Dolichyl phosphate D-mannose + PAS_chr2-1_0287 → Dolichyl phosphate + PAS_chr2-1_0287_OG_M1 | endoplasmic reticulum | - | - | -
PAS_chr2-1_0287_ERNG_NG_sec_OSTC_complex: PAS_chr2-1_0287_OG_M1_ERNG_NG_OSTC_complex ER N-glycosylation | (Glc)3(GlcNAc)2(Man)9(PP-Dol)1 + PAS_chr2-1_0287_OG_M1 → Dolichyl phosphate + PAS_chr2-1_0287_OG_M1_G3M9 | endoplasmic reticulum | - | - | -
PAS_chr2-1_0287_ERNG_FLI_NG_sec_Cwh41p_complex: PAS_chr2-1_0287_OG_M1_ERNG_FLI_NG_Cwh41p_complex ER Glycan trimming I | H2O + PAS_chr2-1_0287_OG_M1_G3M9 → D-Glucose + PAS_chr2-1_0287_OG_M1_G2M9 | endoplasmic reticulum | - | - | -
PAS_chr2-1_0287_ERNG_FLII_NG_sec_Rot2p_complex: PAS_chr2-1_0287_OG_M1_ERNG_FLII_NG_Rot2p_complex ER Glycan trimming II | H2O + PAS_chr2-1_0287_OG_M1_G2M9 → D-Glucose + PAS_chr2-1_0287_OG_M1_G1M9 | endoplasmic reticulum | - | - | -
PAS_chr2-1_0287_ERNG_FLIII_NG_sec_Rot2p_complex: PAS_chr2-1_0287_OG_M1_ERNG_FLIII_NG_Rot2p_complex ER Glycan trimming III | H2O + PAS_chr2-1_0287_OG_M1_G1M9 → D-Glucose + PAS_chr2-1_0287_OG_M1_M9 | endoplasmic reticulum | - | - | -
PAS_chr2-1_0287_ERNG_FLIV_NG_sec_Mns1p_complex: PAS_chr2-1_0287_OG_M1_ERNG_FLIV_NG_Mns1p_complex ER demanosylation I | H2O + PAS_chr2-1_0287_OG_M1_M9 → D-Mannose + PAS_chr2-1_0287_OG_M1_M8 | endoplasmic reticulum | - | - | -
PAS_chr2-1_0287_COPII_TransM_ERGL1B_sec_Sec12p_Sar1p_Sec23p_Sec24p_Bet1p_Bos1p_complex: PAS_chr2-1_0287_OG_M1_M8_COPII_TransM_ERGL1B_sec_Sec12p_Sar1p_Sec23p_Sec24p_Bet1p_Bos1p_complex Pre budding complex forming for soluble proteins | H2O + GTP + PAS_chr2-1_0287_OG_M1_M8 → Phosphate + H+ + GDP + PAS_chr2-1_0287_OG_M1_M8_COP_coated | endoplasmic reticulum | - | - | -
PAS_chr2-1_0287_COPII_TransM_ERGL1B_sec_Sec12p_Sar1p_Shl23p_Lst1p_Bet1p_Bos1p_complex: PAS_chr2-1_0287_OG_M1_M8_COPII_TransM_ERGL1B_sec_Sec12p_Sar1p_Shl23p_Lst1p_Bet1p_Bos1p_complex Pre budding complex forming for soluble proteins | H2O + GTP + PAS_chr2-1_0287_OG_M1_M8 → Phosphate + H+ + GDP + PAS_chr2-1_0287_OG_M1_M8_COP_coated | endoplasmic reticulum | - | - | -
PAS_chr2-1_0287_misfold_ERAD_sec_Kar2p_complex: PAS chr2-1 0287 OG M1 M9 ERAD misfold sec Kar2p complex | 8 ATP + 8 H2O + PAS_chr2-1_0287_OG_M1_M9 → 8 ADP + 8 Phosphate + 8 H+ + PAS_chr2-1_0287_OG_M1_M9_misf | endoplasmic reticulum | - | - | -
PAS_chr2-1_0287_ERAD2B: PAS chr2-1 0287 OG M1 M9 ERAD2B | PAS_chr2-1_0287_OG_M1_M9_misf → PAS_chr2-1_0287_OG_M1_M9_misf_G1 | endoplasmic reticulum | - | - | -
PAS_chr2-1_0287_ERAD3A_sec_Mns1p_complex: PAS_chr2-1_0287_OG_M1_M9_ER demanosylation_s_ERAD3A_sec_Mns1p_complex | H2O + PAS_chr2-1_0287_OG_M1_M9_misf_G1 → D-Mannose + PAS_chr2-1_0287_OG_M1_M9_misf_G2 | endoplasmic reticulum | - | - | -
PAS_chr2-1_0287_ERAD4A_sec_Mnl1p_Pdi1p_complex: PAS_chr2-1_0287_OG_M1_M9_ERNG_FL_NG_Htm1p_Pdi1P complex ER demanosylation | H2O + PAS_chr2-1_0287_OG_M1_M9_misf_G2 → D-Mannose + PAS_chr2-1_0287_OG_M1_M9_misf_G3 | endoplasmic reticulum | - | - | -
PAS_chr2-1_0287_ERAD5B: PAS chr2-1 0287 OG M1 M9 GPImisfoldII | PAS_chr2-1_0287_OG_M1_M9_misf_G3 → PAS_chr2-1_0287_OG_M1_M9_misf_G4 | endoplasmic reticulum | - | - | -
PAS_chr2-1_0287_ERADM_sec_Ubc6p_Ubc7p_Hrd1p_Hrd3p_Der1p_complex: PAS chr2-1 0287 OG M1 M9 sec Ubc6p Ubc7p Hrd1p Hrd3p Der1p complex | PAS_chr2-1_0287_OG_M1_M9_misf_G4 → PAS_chr2-1_0287_OG_M1_M9_misf_G5 | endoplasmic reticulum | - | - | -
PAS_chr2-1_0287_ERADM2_sec_Ubc6p_Ubc7p_Doa10p_complex: PAS chr2-1 0287 OG M1 M9 ERADM2 sec Ubc6p Ubc7p Doa10p complex | PAS_chr2-1_0287_OG_M1_M9_misf_G4 → PAS_chr2-1_0287_OG_M1_M9_misf_G5 | endoplasmic reticulum | - | - | -
PAS_chr2-1_0287_cycle_accumulation: PAS chr2-1 0287 OG M1 M9 cycle accumulation | PAS_chr2-1_0287_OG_M1_M9_misf → PAS_chr2-1_0287_OG_M1_M9_misf2 | endoplasmic reticulum | - | - | -
PAS_chr2-1_0287_cycle_accumulation_sec_acc_Kar2p_complex: PAS chr2-1 0287 OG M1 M9 cycle accumulation sec acc kar2p complex | 80 ATP + 80 H2O + PAS_chr2-1_0287_OG_M1_M9_misf2 → 80 ADP + 80 Phosphate + 80 H+ + PAS_chr2-1_0287_OG_M1_M9_misfolding_acc | endoplasmic reticulum | - | - | -
PAS_chr2-1_0297_folding_c: PAS_chr2-1_0297 folding into c | PAS_chr2-1_0297_peptide → PAS_chr2-1_0297_folding | cytoplasm | - | - | -
PAS_chr2-1_0297_misfold_c: PAS_chr2-1_0297 Misfolding | PAS_chr2-1_0297_folding → PAS_chr2-1_0297_misfolding | cytoplasm | - | - | -
PAS_chr2-1_0297_degradation_misfolding_c: PAS_chr2-1_0297 Misfolding | PAS_chr2-1_0297_misfolding → PAS_chr2-1_0297_subunit | cytoplasm | - | - | -
r_PAS_chr2-1_0297_subunit_degradation | 1047 H2O + 1047 ATP + PAS_chr2-1_0297_subunit → 1047 H+ + 1047 Phosphate + 33 L-Glutamine + 65 L-Glutamate + 1047 ADP + 18 L-Methionine + 75 L-Serine + 20 L-Alanine + 51 L-Aspartate + 19 Glycine + 53 L-Asparagine + 33 L-Arginine + 5 L-Tryptophan + 42 L-Phenylalanine + 67 L-Lysine + 28 L-Tyrosine + 40 L-Threonine + 10 L-Cysteine + 91 L-Leucine + 14 L-Histidine + 35 L-Valine + 22 L-Proline + 86 L-Isoleucine | cytoplasm | - | - | -
PAS_chr2-1_0379_Post_translation_PSTA_sec_RAC_complex | PAS_chr2-1_0379_peptide → PAS_chr2-1_0379_translocate_1 | cytoplasm | - | - | -
PAS_chr2-1_0379_Post_translation_PSTA_sec_Ssa1_Ydj1_Snl1_complex | H2O + ATP + PAS_chr2-1_0379_translocate_1 → H+ + Phosphate + ADP + PAS_chr2-1_0379_translocate_2 | cytoplasm | - | - | -
PAS_chr2-1_0379_Post_translation_PSTA_sec_SEC61SEC63C_complex | PAS_chr2-1_0379_translocate_2 → PAS_chr2-1_0379_translocate_3 | cytoplasm | - | - | -
PAS_chr2-1_0379_ERNG_NG_sec_OSTC_complex: PAS_chr2-1_0379_ERNG_NG_OSTC_complex ER N-glycosylation | 2 (Glc)3(GlcNAc)2(Man)9(PP-Dol)1 + PAS_chr2-1_0379 → 2 Dolichyl phosphate + PAS_chr2-1_0379_G3M9 | endoplasmic reticulum | - | - | -
PAS_chr2-1_0379_ERNG_FLI_NG_sec_Cwh41p_complex: PAS_chr2-1_0379_ERNG_FLI_NG_Cwh41p_complex ER Glycan trimming I | 2 H2O + PAS_chr2-1_0379_G3M9 → 2 D-Glucose + PAS_chr2-1_0379_G2M9 | endoplasmic reticulum | - | - | -
PAS_chr2-1_0379_ERNG_FLII_NG_sec_Rot2p_complex: PAS_chr2-1_0379_ERNG_FLII_NG_Rot2p_complex ER Glycan trimming II | 2 H2O + PAS_chr2-1_0379_G2M9 → 2 D-Glucose + PAS_chr2-1_0379_G1M9 | endoplasmic reticulum | - | - | -
PAS_chr2-1_0379_ERNG_FLIII_NG_sec_Rot2p_complex: PAS_chr2-1_0379_ERNG_FLIII_NG_Rot2p_complex ER Glycan trimming III | 2 H2O + PAS_chr2-1_0379_G1M9 → 2 D-Glucose + PAS_chr2-1_0379_M9 | endoplasmic reticulum | - | - | -
PAS_chr2-1_0379_ERNG_FLIV_NG_sec_Mns1p_complex: PAS_chr2-1_0379_ERNG_FLIV_NG_Mns1p_complex ER demanosylation I | 2 H2O + PAS_chr2-1_0379_M9 → 2 D-Mannose + PAS_chr2-1_0379_M8 | endoplasmic reticulum | - | - | -
PAS_chr2-1_0379_COPII_normal_ERGL1A_sec_Sec12p_Sar1p_Sec23p_Sec24p_Erv29p_Bet1p_Bos1p_complex: PAS_chr2-1_0379_M8_s_COPII_normal_ERGL1A_sec_Sec12p_Sar1p_Sec23p_Sec24p_Erv29p_Bet1p_Bos1p_complex Pre budding complex forming for soluble proteins | H2O + GTP + PAS_chr2-1_0379_M8 → Phosphate + H+ + GDP + PAS_chr2-1_0379_M8_COP_coated | endoplasmic reticulum | - | - | -
PAS_chr2-1_0379_COPII_normal_ERGL1A_sec_Sec12p_Sar1p_Shl23p_Lst1p_Erv29p_Bet1p_Bos1p_complex: PAS_chr2-1_0379_M8_s_COPII_normal_ERGL1A_sec_Sec12p_Sar1p_Shl23p_Lst1p_Erv29p_Bet1p_Bos1p_complex Pre budding complex forming for soluble proteins | H2O + GTP + PAS_chr2-1_0379_M8 → Phosphate + H+ + GDP + PAS_chr2-1_0379_M8_COP_coated | endoplasmic reticulum | - | - | -
PAS_chr2-1_0379_misfold_ERAD_sec_Kar2p_complex: PAS chr2-1 0379 M9 ERAD misfold sec Kar2p complex | 14 ATP + 14 H2O + PAS_chr2-1_0379_M9 → 14 ADP + 14 Phosphate + 14 H+ + PAS_chr2-1_0379_M9_misf | endoplasmic reticulum | - | - | -
PAS_chr2-1_0379_ERAD2B: PAS chr2-1 0379 M9 ERAD2B | PAS_chr2-1_0379_M9_misf → PAS_chr2-1_0379_M9_misf_G1 | endoplasmic reticulum | - | - | -
PAS_chr2-1_0379_ERAD3A_sec_Mns1p_complex: PAS_chr2-1_0379_M9_ER demanosylation_s_ERAD3A_sec_Mns1p_complex | 2 H2O + PAS_chr2-1_0379_M9_misf_G1 → 2 D-Mannose + PAS_chr2-1_0379_M9_misf_G2 | endoplasmic reticulum | - | - | -
PAS_chr2-1_0379_ERAD4A_sec_Mnl1p_Pdi1p_complex: PAS_chr2-1_0379_M9_ERNG_FL_NG_Htm1p_Pdi1P complex ER demanosylation | 2 H2O + PAS_chr2-1_0379_M9_misf_G2 → 2 D-Mannose + PAS_chr2-1_0379_M9_misf_G3 | endoplasmic reticulum | - | - | -
PAS_chr2-1_0379_ERAD5B: PAS chr2-1 0379 M9 GPImisfoldII | PAS_chr2-1_0379_M9_misf_G3 → PAS_chr2-1_0379_M9_misf_G4 | endoplasmic reticulum | - | - | -
PAS_chr2-1_0379_ERADL_sec_Ubc6p_Ubc7p_Yos9p_Hrd1p_Hrd3p_Der1p_Usa1p_complex: PAS_chr2-1_0379_M9_Survaliancecplx formation of misfoled protein_Yos9p_Hrd3p_Hrd1p_Usa1p_Der1p | PAS_chr2-1_0379_M9_misf_G4 → PAS_chr2-1_0379_M9_misf_G5 | endoplasmic reticulum | - | - | -
PAS_chr2-1_0379_cycle_accumulation: PAS chr2-1 0379 M9 cycle accumulation | PAS_chr2-1_0379_M9_misf → PAS_chr2-1_0379_M9_misf2 | endoplasmic reticulum | - | - | -
PAS_chr2-1_0379_cycle_accumulation_sec_acc_Kar2p_complex: PAS chr2-1 0379 M9 cycle accumulation sec acc kar2p complex | 140 ATP + 140 H2O + PAS_chr2-1_0379_M9_misf2 → 140 ADP + 140 Phosphate + 140 H+ + PAS_chr2-1_0379_M9_misfolding_acc | endoplasmic reticulum | - | - | -
PAS_chr2-1_0417_Post_translation_PSTA_sec_RAC_complex | PAS_chr2-1_0417_peptide → PAS_chr2-1_0417_translocate_1 | cytoplasm | - | - | -
PAS_chr2-1_0417_Post_translation_PSTA_sec_Ssa1_Ydj1_Snl1_complex | H2O + ATP + PAS_chr2-1_0417_translocate_1 → H+ + Phosphate + ADP + PAS_chr2-1_0417_translocate_2 | cytoplasm | - | - | -
PAS_chr2-1_0417_Post_translation_PSTA_sec_SEC61SEC63C_complex | PAS_chr2-1_0417_translocate_2 → PAS_chr2-1_0417_translocate_3 | cytoplasm | - | - | -
PAS_chr2-1_0417_OG_EROG_sec_Pmt2p_Pmt5p_Pmt1p_Pmt6p_Pmt4p_complex: PAS_chr2-1_0417_OG_EROG_Pmt2p_Pmt5p_Pmt1p_Pmt6p_Pmt4p_complex ER O-glycosylation | Dolichyl phosphate D-mannose + PAS_chr2-1_0417 → Dolichyl phosphate + PAS_chr2-1_0417_OG_M1 | endoplasmic reticulum | - | - | -
PAS_chr2-1_0417_ERNG_NG_sec_OSTC_complex: PAS_chr2-1_0417_OG_M1_ERNG_NG_OSTC_complex ER N-glycosylation | 2 (Glc)3(GlcNAc)2(Man)9(PP-Dol)1 + PAS_chr2-1_0417_OG_M1 → 2 Dolichyl phosphate + PAS_chr2-1_0417_OG_M1_G3M9 | endoplasmic reticulum | - | - | -
PAS_chr2-1_0417_ERNG_FLI_NG_sec_Cwh41p_complex: PAS_chr2-1_0417_OG_M1_ERNG_FLI_NG_Cwh41p_complex ER Glycan trimming I | 2 H2O + PAS_chr2-1_0417_OG_M1_G3M9 → 2 D-Glucose + PAS_chr2-1_0417_OG_M1_G2M9 | endoplasmic reticulum | - | - | -
PAS_chr2-1_0417_ERNG_FLII_NG_sec_Rot2p_complex: PAS_chr2-1_0417_OG_M1_ERNG_FLII_NG_Rot2p_complex ER Glycan trimming II | 2 H2O + PAS_chr2-1_0417_OG_M1_G2M9 → 2 D-Glucose + PAS_chr2-1_0417_OG_M1_G1M9 | endoplasmic reticulum | - | - | -
PAS_chr2-1_0417_ERNG_FLIII_NG_sec_Rot2p_complex: PAS_chr2-1_0417_OG_M1_ERNG_FLIII_NG_Rot2p_complex ER Glycan trimming III | 2 H2O + PAS_chr2-1_0417_OG_M1_G1M9 → 2 D-Glucose + PAS_chr2-1_0417_OG_M1_M9 | endoplasmic reticulum | - | - | -
PAS_chr2-1_0417_ERNG_FLIV_NG_sec_Mns1p_complex: PAS_chr2-1_0417_OG_M1_ERNG_FLIV_NG_Mns1p_complex ER demanosylation I | 2 H2O + PAS_chr2-1_0417_OG_M1_M9 → 2 D-Mannose + PAS_chr2-1_0417_OG_M1_M8 | endoplasmic reticulum | - | - | -
PAS_chr2-1_0417_COPII_TransM_ERGL1B_sec_Sec12p_Sar1p_Sec23p_Sec24p_Bet1p_Bos1p_complex: PAS_chr2-1_0417_OG_M1_M8_COPII_TransM_ERGL1B_sec_Sec12p_Sar1p_Sec23p_Sec24p_Bet1p_Bos1p_complex Pre budding complex forming for soluble proteins | H2O + GTP + PAS_chr2-1_0417_OG_M1_M8 → Phosphate + H+ + GDP + PAS_chr2-1_0417_OG_M1_M8_COP_coated | endoplasmic reticulum | - | - | -
PAS_chr2-1_0417_COPII_TransM_ERGL1B_sec_Sec12p_Sar1p_Shl23p_Lst1p_Bet1p_Bos1p_complex: PAS_chr2-1_0417_OG_M1_M8_COPII_TransM_ERGL1B_sec_Sec12p_Sar1p_Shl23p_Lst1p_Bet1p_Bos1p_complex Pre budding complex forming for soluble proteins | H2O + GTP + PAS_chr2-1_0417_OG_M1_M8 → Phosphate + H+ + GDP + PAS_chr2-1_0417_OG_M1_M8_COP_coated | endoplasmic reticulum | - | - | -
PAS_chr2-1_0417_misfold_ERAD_sec_Kar2p_complex: PAS chr2-1 0417 OG M1 M9 ERAD misfold sec Kar2p complex | 15 ATP + 15 H2O + PAS_chr2-1_0417_OG_M1_M9 → 15 ADP + 15 Phosphate + 15 H+ + PAS_chr2-1_0417_OG_M1_M9_misf | endoplasmic reticulum | - | - | -
PAS_chr2-1_0417_ERAD2B: PAS chr2-1 0417 OG M1 M9 ERAD2B | PAS_chr2-1_0417_OG_M1_M9_misf → PAS_chr2-1_0417_OG_M1_M9_misf_G1 | endoplasmic reticulum | - | - | -
PAS_chr2-1_0417_ERAD3A_sec_Mns1p_complex: PAS_chr2-1_0417_OG_M1_M9_ER demanosylation_s_ERAD3A_sec_Mns1p_complex | 2 H2O + PAS_chr2-1_0417_OG_M1_M9_misf_G1 → 2 D-Mannose + PAS_chr2-1_0417_OG_M1_M9_misf_G2 | endoplasmic reticulum | - | - | -
PAS_chr2-1_0417_ERAD4A_sec_Mnl1p_Pdi1p_complex: PAS_chr2-1_0417_OG_M1_M9_ERNG_FL_NG_Htm1p_Pdi1P complex ER demanosylation | 2 H2O + PAS_chr2-1_0417_OG_M1_M9_misf_G2 → 2 D-Mannose + PAS_chr2-1_0417_OG_M1_M9_misf_G3 | endoplasmic reticulum | - | - | -
PAS_chr2-1_0417_ERAD5B: PAS chr2-1 0417 OG M1 M9 GPImisfoldII | PAS_chr2-1_0417_OG_M1_M9_misf_G3 → PAS_chr2-1_0417_OG_M1_M9_misf_G4 | endoplasmic reticulum | - | - | -
PAS_chr2-1_0417_ERADM_sec_Ubc6p_Ubc7p_Hrd1p_Hrd3p_Der1p_complex: PAS chr2-1 0417 OG M1 M9 sec Ubc6p Ubc7p Hrd1p Hrd3p Der1p complex | PAS_chr2-1_0417_OG_M1_M9_misf_G4 → PAS_chr2-1_0417_OG_M1_M9_misf_G5 | endoplasmic reticulum | - | - | -
PAS_chr2-1_0417_ERADM2_sec_Ubc6p_Ubc7p_Doa10p_complex: PAS chr2-1 0417 OG M1 M9 ERADM2 sec Ubc6p Ubc7p Doa10p complex | PAS_chr2-1_0417_OG_M1_M9_misf_G4 → PAS_chr2-1_0417_OG_M1_M9_misf_G5 | endoplasmic reticulum | - | - | -
PAS_chr2-1_0417_cycle_accumulation: PAS chr2-1 0417 OG M1 M9 cycle accumulation | PAS_chr2-1_0417_OG_M1_M9_misf → PAS_chr2-1_0417_OG_M1_M9_misf2 | endoplasmic reticulum | - | - | -
PAS_chr2-1_0417_cycle_accumulation_sec_acc_Kar2p_complex: PAS chr2-1 0417 OG M1 M9 cycle accumulation sec acc kar2p complex | 150 ATP + 150 H2O + PAS_chr2-1_0417_OG_M1_M9_misf2 → 150 ADP + 150 Phosphate + 150 H+ + PAS_chr2-1_0417_OG_M1_M9_misfolding_acc | endoplasmic reticulum | - | - | -
PAS_chr2-1_0433_Post_translation_PSTA_sec_RAC_complex | PAS_chr2-1_0433_peptide → PAS_chr2-1_0433_translocate_1 | cytoplasm | - | - | -
PAS_chr2-1_0433_Post_translation_PSTA_sec_Ssa1_Ydj1_Snl1_complex | H2O + ATP + PAS_chr2-1_0433_translocate_1 → H+ + Phosphate + ADP + PAS_chr2-1_0433_translocate_2 | cytoplasm | - | - | -
PAS_chr2-1_0433_Post_translation_PSTA_sec_SEC61SEC63C_complex | PAS_chr2-1_0433_translocate_2 → PAS_chr2-1_0433_translocate_3 | cytoplasm | - | - | -
PAS_chr2-1_0448_folding_c: PAS_chr2-1_0448 folding into c | PAS_chr2-1_0448_peptide → PAS_chr2-1_0448_folding | cytoplasm | - | - | -
PAS_chr2-1_0448_misfold_c: PAS_chr2-1_0448 Misfolding | PAS_chr2-1_0448_folding → PAS_chr2-1_0448_misfolding | cytoplasm | - | - | -
PAS_chr2-1_0448_degradation_misfolding_c: PAS_chr2-1_0448 Misfolding | PAS_chr2-1_0448_misfolding → PAS_chr2-1_0448_subunit | cytoplasm | - | - | -
r_PAS_chr2-1_0448_subunit_degradation | 253 H2O + 253 ATP + PAS_chr2-1_0448_subunit → 253 H+ + 253 Phosphate + 4 L-Glutamine + 14 L-Glutamate + 253 ADP + 9 L-Methionine + 14 L-Serine + 13 L-Alanine + 16 L-Aspartate + 10 Glycine + 11 L-Asparagine + 7 L-Arginine + 10 L-Phenylalanine + 19 L-Lysine + 8 L-Tyrosine + 9 L-Threonine + 22 L-Leucine + 2 L-Histidine + 10 L-Valine + 9 L-Proline + 9 L-Isoleucine | cytoplasm | - | - | -
PAS_chr2-1_0537_folding_c: PAS_chr2-1_0537 folding into c | PAS_chr2-1_0537_peptide → PAS_chr2-1_0537_folding | cytoplasm | - | - | -
PAS_chr2-1_0537_misfold_c: PAS_chr2-1_0537 Misfolding | PAS_chr2-1_0537_folding → PAS_chr2-1_0537_misfolding | cytoplasm | - | - | -
PAS_chr2-1_0537_degradation_misfolding_c: PAS_chr2-1_0537 Misfolding | PAS_chr2-1_0537_misfolding → PAS_chr2-1_0537_subunit | cytoplasm | - | - | -
r_PAS_chr2-1_0537_subunit_degradation | 1053 H2O + 1053 ATP + PAS_chr2-1_0537_subunit → 1053 H+ + 1053 Phosphate + 35 L-Glutamine + 42 L-Glutamate + 1053 ADP + 14 L-Methionine + 69 L-Serine + 57 L-Alanine + 45 L-Aspartate + 40 Glycine + 50 L-Asparagine + 25 L-Arginine + 2 L-Tryptophan + 27 L-Phenylalanine + 59 L-Lysine + 22 L-Tyrosine + 58 L-Threonine + 7 L-Cysteine + 109 L-Leucine + 12 L-Histidine + 51 L-Valine + 32 L-Proline + 55 L-Isoleucine | cytoplasm | - | - | -
PAS_chr2-1_0546_Post_translation_PSTA_sec_RAC_complex | PAS_chr2-1_0546_peptide → PAS_chr2-1_0546_translocate_1 | cytoplasm | - | - | -
PAS_chr2-1_0546_Post_translation_PSTA_sec_Ssa1_Ydj1_Snl1_complex | H2O + ATP + PAS_chr2-1_0546_translocate_1 → H+ + Phosphate + ADP + PAS_chr2-1_0546_translocate_2 | cytoplasm | - | - | -
PAS_chr2-1_0546_Post_translation_PSTA_sec_SEC61SEC63C_complex | PAS_chr2-1_0546_translocate_2 → PAS_chr2-1_0546_translocate_3 | cytoplasm | - | - | -
PAS_chr2-1_0564_Post_translation_PSTA_sec_RAC_complex | PAS_chr2-1_0564_peptide → PAS_chr2-1_0564_translocate_1 | cytoplasm | - | - | -
PAS_chr2-1_0564_Post_translation_PSTA_sec_Ssa1_Ydj1_Snl1_complex | H2O + ATP + PAS_chr2-1_0564_translocate_1 → H+ + Phosphate + ADP + PAS_chr2-1_0564_translocate_2 | cytoplasm | - | - | -
PAS_chr2-1_0564_Post_translation_PSTA_sec_SEC61SEC63C_complex | PAS_chr2-1_0564_translocate_2 → PAS_chr2-1_0564_translocate_3 | cytoplasm | - | - | -
PAS_chr2-1_0572_Post_translation_PSTA_sec_RAC_complex | PAS_chr2-1_0572_peptide → PAS_chr2-1_0572_translocate_1 | cytoplasm | - | - | -
PAS_chr2-1_0572_Post_translation_PSTA_sec_Ssa1_Ydj1_Snl1_complex | H2O + ATP + PAS_chr2-1_0572_translocate_1 → H+ + Phosphate + ADP + PAS_chr2-1_0572_translocate_2 | cytoplasm | - | - | -
PAS_chr2-1_0572_Post_translation_PSTA_sec_SEC61SEC63C_complex | PAS_chr2-1_0572_translocate_2 → PAS_chr2-1_0572_translocate_3 | cytoplasm | - | - | -
PAS_chr2-1_0572_ERNG_NG_sec_OSTC_complex: PAS_chr2-1_0572_ERNG_NG_OSTC_complex ER N-glycosylation | (Glc)3(GlcNAc)2(Man)9(PP-Dol)1 + PAS_chr2-1_0572 → Dolichyl phosphate + PAS_chr2-1_0572_G3M9 | endoplasmic reticulum | - | - | -
PAS_chr2-1_0572_ERNG_FLI_NG_sec_Cwh41p_complex: PAS_chr2-1_0572_ERNG_FLI_NG_Cwh41p_complex ER Glycan trimming I | H2O + PAS_chr2-1_0572_G3M9 → D-Glucose + PAS_chr2-1_0572_G2M9 | endoplasmic reticulum | - | - | -
PAS_chr2-1_0572_ERNG_FLII_NG_sec_Rot2p_complex: PAS_chr2-1_0572_ERNG_FLII_NG_Rot2p_complex ER Glycan trimming II | H2O + PAS_chr2-1_0572_G2M9 → D-Glucose + PAS_chr2-1_0572_G1M9 | endoplasmic reticulum | - | - | -
PAS_chr2-1_0572_ERNG_FLIII_NG_sec_Rot2p_complex: PAS_chr2-1_0572_ERNG_FLIII_NG_Rot2p_complex ER Glycan trimming III | H2O + PAS_chr2-1_0572_G1M9 → D-Glucose + PAS_chr2-1_0572_M9 | endoplasmic reticulum | - | - | -
PAS_chr2-1_0572_ERNG_FLIV_NG_sec_Mns1p_complex: PAS_chr2-1_0572_ERNG_FLIV_NG_Mns1p_complex ER demanosylation I | H2O + PAS_chr2-1_0572_M9 → D-Mannose + PAS_chr2-1_0572_M8 | endoplasmic reticulum | - | - | -
PAS_chr2-1_0572_COPII_normal_ERGL1A_sec_Sec12p_Sar1p_Sec23p_Sec24p_Erv29p_Bet1p_Bos1p_complex: PAS_chr2-1_0572_M8_s_COPII_normal_ERGL1A_sec_Sec12p_Sar1p_Sec23p_Sec24p_Erv29p_Bet1p_Bos1p_complex Pre budding complex forming for soluble proteins | H2O + GTP + PAS_chr2-1_0572_M8 → Phosphate + H+ + GDP + PAS_chr2-1_0572_M8_COP_coated | endoplasmic reticulum | - | - | -
PAS_chr2-1_0572_COPII_normal_ERGL1A_sec_Sec12p_Sar1p_Shl23p_Lst1p_Erv29p_Bet1p_Bos1p_complex: PAS_chr2-1_0572_M8_s_COPII_normal_ERGL1A_sec_Sec12p_Sar1p_Shl23p_Lst1p_Erv29p_Bet1p_Bos1p_complex Pre budding complex forming for soluble proteins | H2O + GTP + PAS_chr2-1_0572_M8 → Phosphate + H+ + GDP + PAS_chr2-1_0572_M8_COP_coated | endoplasmic reticulum | - | - | -
PAS_chr2-1_0572_misfold_ERAD_sec_Kar2p_complex: PAS chr2-1 0572 M9 ERAD misfold sec Kar2p complex | 11 ATP + 11 H2O + PAS_chr2-1_0572_M9 → 11 ADP + 11 Phosphate + 11 H+ + PAS_chr2-1_0572_M9_misf | endoplasmic reticulum | - | - | -
PAS_chr2-1_0572_ERAD2B: PAS chr2-1 0572 M9 ERAD2B | PAS_chr2-1_0572_M9_misf → PAS_chr2-1_0572_M9_misf_G1 | endoplasmic reticulum | - | - | -
PAS_chr2-1_0572_ERAD3A_sec_Mns1p_complex: PAS_chr2-1_0572_M9_ER demanosylation_s_ERAD3A_sec_Mns1p_complex | H2O + PAS_chr2-1_0572_M9_misf_G1 → D-Mannose + PAS_chr2-1_0572_M9_misf_G2 | endoplasmic reticulum | - | - | -
PAS_chr2-1_0572_ERAD4A_sec_Mnl1p_Pdi1p_complex: PAS_chr2-1_0572_M9_ERNG_FL_NG_Htm1p_Pdi1P complex ER demanosylation | H2O + PAS_chr2-1_0572_M9_misf_G2 → D-Mannose + PAS_chr2-1_0572_M9_misf_G3 | endoplasmic reticulum | - | - | -